One subsystem of Model Exported from COBRA Toolbox (emilpaulitz/PCM), a genome-scale metabolic model of an organism or community that the file does not name: 4 reactions and 5 genes.

- H2O, water [cytosol] + [GP0101] PC(16:0/18:2(9Z,12Z)) [outerChloroplastEnvelopeMembrane] => Choline [cytosol] + H+, proton [cytosol] + [GP1001] PA(16:0/18:2(9Z,12Z)), eukaryotic [outerChloroplastEnvelopeMembrane]. phospholipase D (EC 3.1.4.4), no gene assigned.
- H2O, water [cytosol] + [GP0101] PC(18:2(9Z,12Z)/18:2(9Z,12Z)) [outerChloroplastEnvelopeMembrane] => Choline [cytosol] + H+, proton [cytosol] + [GP1001] PA(18:2(9Z,12Z)/18:2(9Z,12Z)) [outerChloroplastEnvelopeMembrane]. phospholipase D (EC 3.1.4.4), no gene assigned.
- NADH + H+, proton + Dihydroxyacetone phosphate => NAD+ + sn-Glycerol 3-phosphate in the chloroplast. sn-Glycerol-3-phosphate:NAD+ 2-oxidoreductase (EC 1.1.1.8), no gene assigned.
- NADP+ + sn-Glycerol 3-phosphate => NADPH + H+, proton + Dihydroxyacetone phosphate in the chloroplast. sn-glycerol-3-phosphate:NADP+ 2-oxidoreductase (EC 1.1.1.94), encoded by GRMZM2G063258_T02.CDS or GRMZM2G063258_T03.CDS or GRMZM2G063258_T05.CDS or GRMZM2G063258_T04.CDS or GRMZM2G063258_T01.CDS. Evidence and GPR from Uniprot or BRENDA

Subsystem: glycerophospholipid metabolism